blankName (saracardoso/Metabolic_Models): Nicotinate and nicotinamide metabolism
Organism: Homo sapiens
32 reactions and 48 genes.

reaction | equation | compartment | EC | gene rule | PMID
MAR00712 | isocitrate + NADP+ => AKG + CO2 + NADPH | peroxisome | 1.1.1.42 | IDH1 or IDH2 | 15173171, 10521434
MAR03992 | 2 ferricytochrome B5 + NADH => 2 ferrocytochrome B5 + H+ + NAD+ | cytosol | 1.6.2.2 | CYB5R4 or CYB5R3 or CYB5R1 or CYB5R2 or CYB5R5 | 2500149, 6841358, 7294831, 8143727 Closed in the default model.
MAR04228 | 3-hydroxyanthranilate + O2 => 2-amino-3-carboxymuconate semialdehyde + H+ | cytosol | 1.13.11.6 | HAAO | 12007609
MAR04263 | H2O + NAD+ => AMP + 2 H+ + nicotinamide D-ribonucleotide | cytosol | 3.6.1.22 | NUDT12 | - Closed in the default model.
MAR04259 | H2O + nicotinamide D-ribonucleotide => H+ + NH3 + nicotinate ribonucleotide | cytosol | 3.5.1.42 | - | 7021549 Closed in the default model.
MAR04252 | H2O + nicotinate ribonucleotide => nicotinate D-ribonucleoside + Pi | cytosol | 3.1.3.5 | ACP3 or NT5C2 or NT5C1A or NT5C3A or NT5C or NT5E or NT5C3B or RBAK or NT5C1B or NT5M or NT5C1B-RDH14 | 11690631, 17405878, 6284244, 7999131
MAR04253 | ATP + nicotinate D-ribonucleoside => ADP + H+ + nicotinate ribonucleotide | cytosol | - | NMRK2 or NMRK1 | - Closed in the default model.
MAR04254 | H+ + nicotinate + PRPP <=> nicotinate ribonucleotide + PPi | cytosol | 2.4.2.11 | NAPRT | 17604275
MAR04257 | ATP + H+ + nicotinate ribonucleotide => deamido-NAD + PPi | cytosol | 2.7.7.1, 2.7.7.18 | NMNAT2 or NMNAT3 or NMNAT1 | - Closed in the default model.
MAR04255 | deamido-NAD + H2O => AMP + 2 H+ + nicotinate ribonucleotide | cytosol | 3.6.1.22, 3.6.1.9 | NUDT12 or ENPP3 or ENPP1 | 11579996, 11946484 Closed in the default model.
MAR04260 | ATP + deamido-NAD + glutamine + H2O => AMP + glutamate + H+ + NAD+ + PPi | cytosol | 6.3.5.1 | NADSYN1 | 11947665, 12547821, 2107886 Closed in the default model.
MAR04261 | ATP + deamido-NAD + NH3 => AMP + NAD+ + PPi | cytosol | 6.3.5.1 | NADSYN1 | - Closed in the default model.
MAR04662 | nicotinate D-ribonucleoside + Pi => H+ + nicotinate + ribose-1-phosphate | cytosol | 2.4.2.1 | PNP | 2301, 37803
MAR08791 | H+ + nicotinamide + ribose-1-phosphate <=> nicotinamide ribonucleoside + Pi | cytosol | 2.4.2.1 | PNP | -
MAR04265 | ATP + nicotinamide ribonucleoside => ADP + H+ + nicotinamide D-ribonucleotide | cytosol | 2.7.1.22 | NMRK2 or NMRK1 | -
MAR04262 | nicotinamide D-ribonucleotide + PPi <=> H+ + nicotinamide + PRPP | cytosol | 2.4.2.12 | NAMPT | 12555668, 1443581, 14612543, 4344987, 6176238
MAR07676 | nicotinamide + SAM => 1-methylnicotinamide + SAH | cytosol | 2.1.1.1 | NNMT | -
MAR04251 | 2 H+ + PRPP + quinolinate => CO2 + nicotinate ribonucleotide + PPi | cytosol | 2.4.2.19 | QPRT | 17868694 Closed in the default model.
MAR04264 | H2O + nicotinamide D-ribonucleotide => nicotinamide ribonucleoside + Pi | cytosol | 3.1.3.5 | ACP3 or NT5C2 or NT5C1A or NT5C3A or NT5C or NT5E or NT5C3B or NT5C1B or NT5M or NT5C1B-RDH14 | - Closed in the default model.
MAR01542: Nicotinamide-Nucleotide Adenylyltransferase | ATP + H+ + nicotinamide D-ribonucleotide => NAD+ + PPi | cytosol | 2.7.4.6 | NMNAT2 or NMNAT3 | -
MAR04267 | ATP + H+ + nicotinamide D-ribonucleotide => NAD+ + PPi | mitochondria | 2.7.7.1 | NMNAT2 or NMNAT3 or NMNAT1 | - Closed in the default model.
MAR04269 | ATP + NAD+ => ADP + H+ + NADP+ | cytosol | 2.7.1.23 | NADK or NADK2 | 11594753
MAR04270 | H2O + NADP+ => NAD+ + Pi | cytosol | 3.1.3.2 | ACP3 or ACP5 or ACP4 or ACP1 or PXYLP1 or ACP6 or ACP7 | - Closed in the default model.
MAR04276 | ATP + H+ + nicotinate ribonucleotide => deamido-NAD + PPi | nucleus | 2.7.7.1 | NMNAT1 | - Closed in the default model.
MAR04278 | ATP + deamido-NAD + NH3 => AMP + NAD+ + PPi | nucleus | 6.3.5.1 | NADSYN1 | - Closed in the default model.
MAR07142 | H2O + NAD+ => ADP-ribose + H+ + nicotinamide | extracellular | 3.2.2.5 | CD38 or BST1 | - Closed in the default model.
MAR07143 | H2O + NAD+ => ADP-ribose + H+ + nicotinamide | cytosol | 3.2.2.5 | CD38 or BST1 | -
MAR07623 | [protein]-L-arginine + NAD+ => [protein]-omega-N-(ADP-D-ribosyl)-L-arginine + H+ + nicotinamide | cytosol | 2.4.2.31 | SIRT6 or ART4 or ART1 or ART3 or ART5 | - Closed in the default model.
MAR07625 | [protein]-L-arginine + H2O + NAD+ => [protein] + H+ + N(omega)-(ADP-D-ribosyl)-L-arginine + nicotinamide | cytosol | 2.4.2.31 | SIRT6 or ART4 or ART1 or ART3 or ART5 | - Closed in the default model.
MAR07627 | H2O + NADP+ => ADP-ribose-2-phosphate + H+ + nicotinamide | cytosol | 3.2.2.5 | CD38 or BST1 | - Closed in the default model.
MAR08788 | H2O + NADP+ => ADP-ribose-2-phosphate + H+ + nicotinamide | extracellular | 3.2.2.5 | CD38 or BST1 | -
MAR08790 | ATP + H+ + nicotinamide D-ribonucleotide => NAD+ + PPi | nucleus | 2.7.7.1 | NMNAT1 | - Closed in the default model.

Genes: IDH1, IDH2, CYB5R4, CYB5R3, CYB5R1, CYB5R2, CYB5R5, HAAO, QPRT, ACP3, NT5C2, NT5C1A, NT5C3A, NT5C, NT5E, NT5C3B, RBAK, NT5C1B, NT5M, NT5C1B-RDH14, NMRK2, NMRK1, NAPRT, NUDT12, ENPP3, ENPP1, NMNAT2, NMNAT3, NMNAT1, NADSYN1, NAMPT, NADK, NADK2, ACP5, ACP4, ACP1, PXYLP1, ACP6, ACP7, PNP, CD38, BST1, SIRT6, ART4, ART1, ART3, ART5, NNMT